One subsystem of AGORA2 Mycobacterium abscessus 9808, a genome-scale metabolic model of Mycobacterium abscessus 9808, version 2.01: 52 reactions and 35 genes.
Reactions are grouped by the subsystem they have in other AGORA2 strains.

reaction | equation | compartment | EC | gene rule | PMID
Adenylate Kinase | AMP + ATP <=> 2 ADP | cytoplasm | 2.7.4.3 | 1246644.3.4075_17.peg | -
adenylate kinase (Inorganic triphosphate) | AMP + triphosphate(5-) <=> ADP + Diphosphate | cytoplasm | 2.7.4.3 | D498_RS0121000 | -
Adentylate Kinase (GTP) | AMP + GTP <=> ADP + GDP | cytoplasm | 2.7.4.10, 2.7.4.4 | 1246644.3.4075_17.peg | -
Adenylate Cyclase | ATP => 3,5-cyclic AMP(1-) + Diphosphate | cytoplasm | 4.6.1.1 | D498_RS0102500 or D498_RS0106925 or D498_RS0103745 or D498_RS0112130 or D498_RS0112130 or D498_RS0103745 or D498_RS0102500 or D498_RS0106925 | -
Adenosine Kinase | Adenosine + ATP => ADP + AMP + H+ | cytoplasm | 2.7.1.20, 2.7.1.74 | D498_RS0114215 | -
ADPribose Diphosphatase | ADPribose + H2O => AMP + 2 H+ + alpha-D-Ribose 5-phosphate | cytoplasm | 3.6.1.13 | D498_RS0116265 | -
Adenylosuccinate Synthase | L-aspartate + GTP + IMP => N6-(1,2-Dicarboxyethyl)-AMP + GDP + 2 H+ + phosphate | cytoplasm | 6.3.4.4 | 1246644.3.140.peg | -
3, 5-Bisphosphate Nucleotidase | H2O + adenosine 3,5-bismonophosphate(4-) => AMP + phosphate | cytoplasm | 3.1.3.7, 3.1.3.97 | - | -
Cytidylate Kinase (CMP) | ATP + CMP <=> ADP + CDP | cytoplasm | 2.7.4.14, 2.7.4.25 | D498_RS0116295 | -
adenylate kinase (CTP) | AMP + CTP <=> ADP + CDP | cytoplasm | - | 1246644.3.4075_17.peg | -
Nucleoside-Diphosphate Kinase (ATP:CDP) | ATP + CDP <=> ADP + CTP | cytoplasm | 2.7.4.6 | D498_RS0112995 | -
Ribonucleoside-Diphosphate Reductase (CDP) | CDP + Reduced thioredoxin => dCDP + H2O + Oxidized thioredoxin | cytoplasm | 1.17.4.1 | D498_RS0125590 and D498_RS0125640 and D498_RS0125645 | -
adenylate kinase (dCTP) | AMP + dCTP <=> ADP + dCDP | cytoplasm | - | 1246644.3.4075_17.peg | -
Cytidylate Kinase (dCMP) | ATP + dCMP <=> ADP + dCDP | cytoplasm | 2.7.4.13, 2.7.4.14, 2.7.4.25 | D498_RS0116295 | -
Nucleoside-Diphosphate Kinase (ATP:dCDP) | ATP + dCDP <=> ADP + dCTP | cytoplasm | 2.7.4.6 | D498_RS0112995 | -
Deoxyadenosine Deaminase | 2-deoxyadenosine + H2O + H+ => Deoxyinosine + Ammonium | cytoplasm | 3.5.4.4 | D498_RS0120365 | -
Deoxyguanylate Kinase (dGMP:ATP) | ATP + dGMP <=> ADP + dGDP | cytoplasm | 2.7.4.12, 2.7.4.13, 2.7.4.8 | D498_RS0118615 | -
adenylate kinase (dGTP) | AMP + dGTP <=> ADP + dGDP | cytoplasm | - | 1246644.3.4075_17.peg | -
Nucleoside-Diphosphate Kinase (ATP:dGDP) | ATP + dGDP <=> ADP + dGTP | cytoplasm | 2.7.4.6 | D498_RS0112995 | -
Deoxyuridine Phosphorylase | Deoxyuridine + phosphate <=> 2-Deoxy-D-ribose 1-phosphate + uracil | cytoplasm | 2.4.2.1, 2.4.2.2, 2.4.2.3, 2.4.2.4 | D498_RS0120315 | -
Guanosine ribohydrolase | Guanosine + H2O => Guanine + D-ribose | cytoplasm | 3.2.2.1 | D498_RS0120570 | -
IMP Dehydrogenase | H2O + IMP + NAD+ => H+ + NADH + Xanthosine 5-phosphate | cytoplasm | 1.1.1.205 | 1246644.3.3992_19.peg | -
GMP Synthase | ATP + L-glutamine + H2O + Xanthosine 5-phosphate => AMP + L-glutamate + GMP + 2 H+ + Diphosphate | cytoplasm | 6.3.5.2 | 1246644.3.3188_17.peg or 1246644.3.3994_17.peg or 1246644.3.3995_17.peg | -
Guanylate Kinase (GMP:ATP) | ATP + GMP <=> ADP + GDP | cytoplasm | 2.7.4.8 | D498_RS0118615 | -
guanylate kinase (GMPdATP) | dATP + GMP <=> dADP + GDP | cytoplasm | 2.7.4.8 | D498_RS0118615 | -
adenylate kinase (dATP) | AMP + dATP <=> ADP + dADP | cytoplasm | - | 1246644.3.4075_17.peg | -
Nucleoside-Diphosphate Kinase (ATP:dADP) | ATP + dADP <=> ADP + dATP | cytoplasm | 2.7.4.6 | D498_RS0112995 | -
ATP:AMP Phosphotransferase Ec:2.7.4.11 | ATP + dAMP(2-) <=> ADP + dADP | cytoplasm | 2.7.4.11 | D498_RS0121000 | -
Inosine hydrolase | H2O + Inosine => Hypoxanthine + D-ribose | cytoplasm | 3.2.2.8 | D498_RS0120570 | -
hypoxanthine dehydrogenase | H2O + Hypoxanthine + NAD+ => H+ + NADH + Xanthine | cytoplasm | 1.17.1.4 | D498_RS0119215 or D498_RS0119220 or D498_RS0119215 | -
Purine-Nucleoside Phosphorylase (Xanthosine) | phosphate + xanthosine <=> alpha-D-Ribose 1-phosphate + Xanthine | cytoplasm | 2.4.2.-, 2.4.2.1 | D498_RS0120315 | -
Purine-Nucleoside Phosphorylase (Adenosine) | Adenosine + phosphate <=> Adenine + alpha-D-Ribose 1-phosphate | cytoplasm | 2.4.2.1 | D498_RS0120315 | -
Nucleoside-Diphosphate Kinase (ATP:GDP) | ATP + GDP <=> ADP + GTP | cytoplasm | 2.7.4.6 | D498_RS0112995 | -
Nucleoside-Diphosphate Kinase (ATP:UDP) | ATP + UDP <=> ADP + UTP | cytoplasm | 2.7.4.6 | 1246644.3.2461_16.peg | -
CTP Synthase (NH3) | ATP + Ammonium + UTP => ADP + CTP + 2 H+ + phosphate | cytoplasm | 6.3.4.2 | D498_RS0116260 | -
Uridine triphosphate:AMP phosphotransferase | AMP + UTP <=> ADP + UDP | cytoplasm | 2.7.4.10 | 1246644.3.4075_17.peg | -
guanosine-3,5-bis(diphosphate) 3-diphosphatase | H2O + Guanosine 3,5-bis(diphosphate) => GDP + Diphosphate | cytoplasm | 3.1.7.2 | D498_RS0109900 | -
Ribonucleoside-Diphosphate Reductase (ADP) | ADP + Reduced thioredoxin => dADP + H2O + Oxidized thioredoxin | cytoplasm | 1.17.4.1 | D498_RS0125645 and D498_RS0125640 and D498_RS0125590 | -
Ribonucleoside-Diphosphate Reductase (GDP) | GDP + Reduced thioredoxin => dGDP + H2O + Oxidized thioredoxin | cytoplasm | 1.17.4.1 | D498_RS0125640 and D498_RS0125645 and D498_RS0125590 | -
Ribonucleoside-Diphosphate Reductase (UDP) | Reduced thioredoxin + UDP => dUDP + H2O + Oxidized thioredoxin | cytoplasm | 1.17.4.1 | D498_RS0125590 and D498_RS0125640 and D498_RS0125645 | -
adenylate kinase (dUTP) | AMP + dUTP <=> ADP + dUDP | cytoplasm | - | 1246644.3.4075_17.peg | -
Nucleoside-Diphosphate Kinase (ATP:dUDP) | ATP + dUDP <=> ADP + dUTP | cytoplasm | 2.7.4.6 | D498_RS0112995 | -
Sulfate Adenylyltransferase | ATP + H+ + sulfate => 5-adenylyl sulfate(2-) + Diphosphate | cytoplasm | 2.7.7.4 | 1246644.3.2380_9.peg or 1246644.3.2381_10.peg or 1246644.3.2518_9.peg or 1246644.3.2519_10.peg or 1246644.3.70_10.peg or 1246644.3.71_9.peg | -
Adenylyl-Sulfate Kinase | 5-adenylyl sulfate(2-) + ATP => ADP + H+ + Phosphoadenosine phosphosulfate | cytoplasm | 2.7.1.25 | 1246644.3.2380_9.peg or 1246644.3.71_9.peg | -
Thymidylate Synthase | dUMP + 5,10-Methylenetetrahydrofolate => 7,8-Dihydrofolate + dTMP | cytoplasm | 2.1.1.45 | 1246644.3.4675_20.peg | -
DTMP Kinase | ATP + dTMP => ADP + dTDP | cytoplasm | 2.7.4.12, 2.7.4.13, 2.7.4.9 | D498_RS0119970 | -
adenylate kinase (dTTP) | AMP + dTTP <=> ADP + dTDP | cytoplasm | - | 1246644.3.4075_17.peg | -
Nucleoside-Diphosphate Kinase (ATP:dTDP) | ATP + dTDP <=> ADP + dTTP | cytoplasm | 2.7.4.6 | D498_RS0112995 | -
uridylate kinase (UMP) | ATP + UMP => ADP + UDP | cytoplasm | 2.7.4.22 | - | -
Xanthosine hydrolase | H2O + xanthosine => D-ribose + Xanthine | cytoplasm | 3.2.2.8 | D498_RS0120570 | -
ITPcytidine 5-phosphotransferase | Cytidine + ITP(3-) => CMP + H+ + IDP(3-) | cytoplasm | 2.7.4.14 | D498_RS0116295 | -
Nucleoside-Diphosphate Kinase (ATP:IDP) | ATP + IDP(3-) <=> ADP + ITP(3-) | cytoplasm | 2.7.4.6 | D498_RS0112995 | -

Subsystem: Nucleotide interconversion